A KEGG organism pathway
Organism: Brevundimonas sp. LM2 (Prokaryotes > Bacteria > Alphaproteobacteria > Brevundimonas)
Genes are placed on KEGG's reference pathway by orthology. The organism may not use every step.

[Reactions]
  L-Aspartate => 4-Phospho-L-aspartate. ATP + L-Aspartate <=> ADP + 4-Phospho-L-aspartate (R00480, EC 2.7.2.4). Catalysed by aspartate kinase: BZG35_00615.
  Sulfate => Adenylyl sulfate. ATP + Sulfate <=> Diphosphate + Adenylyl sulfate (R00529, EC 2.7.7.4). Catalysed by bifunctional enzyme CysN/CysC: BZG35_07175; sulfate adenylyltransferase subunit 2: BZG35_07180.
  Pyruvate + L-Aspartate 4-semialdehyde => (2S,4S)-4-Hydroxy-2,3,4,5-tetrahydrodipicolinate. L-Aspartate 4-semialdehyde + Pyruvate <=> (2S,4S)-4-Hydroxy-2,3,4,5-tetrahydrodipicolinate + H2O (R10147, EC 4.3.3.7). Catalysed by 4-hydroxy-tetrahydrodipicolinate synthase: BZG35_11355.
  (2S,4S)-4-Hydroxy-2,3,4,5-tetrahydrodipicolinate => 2,3,4,5-Tetrahydrodipicolinate. 2,3,4,5-Tetrahydrodipicolinate + NAD+ + H2O <=> (2S,4S)-4-Hydroxy-2,3,4,5-tetrahydrodipicolinate + NADH + H+ (R04198, EC 1.17.1.8). Catalysed by 4-hydroxy-tetrahydrodipicolinate reductase: BZG35_01570.
  (2S,4S)-4-Hydroxy-2,3,4,5-tetrahydrodipicolinate => 2,3,4,5-Tetrahydrodipicolinate. 2,3,4,5-Tetrahydrodipicolinate + NADP+ + H2O <=> (2S,4S)-4-Hydroxy-2,3,4,5-tetrahydrodipicolinate + NADPH + H+ (R04199, EC 1.17.1.8). Catalysed by 4-hydroxy-tetrahydrodipicolinate reductase: BZG35_01570.

[Other genes on the map]
  BZG35_01820: aspartate-semialdehyde dehydrogenase [K00133; EC 1.2.1.11]

This pathway is Monobactam biosynthesis - Brevundimonas sp. LM2.
KEGG pathway brl00261
Class: Metabolism > Biosynthesis of other secondary metabolites
